A KEGG organism pathway
Organism: Ralstonia pickettii 12D (Prokaryotes > Bacteria > Betaproteobacteria > Ralstonia)
Genes are placed on KEGG's reference pathway by orthology. The organism may not use every step.

[Reactions]
- (2E)-3-[(3aS,4S,5R,7aS)-5-Hydroxy-7a-methyl-1-oxooctahydro-1H-inden-4-yl]prop-2-enoyl-CoA => 3-[(3aS,4S,5R,7aS)-5-Hydroxy-7a-methyl-1-oxooctahydro-1H-inden-4-yl]-3-hydroxypropanoyl-CoA. (2E)-3-[(3aS,4S,5R,7aS)-5-Hydroxy-7a-methyl-1-oxooctahydro-1H-inden-4-yl]prop-2-enoyl-CoA + H2O <=> 3-[(3aS,4S,5R,7aS)-5-Hydroxy-7a-methyl-1-oxooctahydro-1H-inden-4-yl]-3-hydroxypropanoyl-CoA (R13477, EC 4.2.1.-). Catalysed by enoyl-CoA hydratase: Rpic12D_1871.
- 3-[(3aS,4S,5R,7aS)-5-Hydroxy-7a-methyl-1-oxooctahydro-1H-inden-4-yl]-3-oxopropanoyl-CoA => Acetyl-CoA + (3aS,4S,5R,7aS)-5-Hydroxy-7a-methyl-1-oxooctahydro-1H-indene-4-carboxyl-CoA. 3-[(3aS,4S,5R,7aS)-5-Hydroxy-7a-methyl-1-oxooctahydro-1H-inden-4-yl]-3-oxopropanoyl-CoA + CoA <=> (3aS,4S,5R,7aS)-5-Hydroxy-7a-methyl-1-oxooctahydro-1H-indene-4-carboxyl-CoA + Acetyl-CoA (R13479, EC 2.3.1.16). Catalysed by acetyl-CoA acyltransferase: Rpic12D_0365, Rpic12D_1486.
- 9-Carboxy-6-methyl-3,7-dioxononanoyl-CoA => Acetyl-CoA + 7-Carboxy-4-methyl-5-oxoheptanoyl-CoA. 9-Carboxy-6-methyl-3,7-dioxononanoyl-CoA + CoA <=> 7-Carboxy-4-methyl-5-oxoheptanoyl-CoA + Acetyl-CoA (R13483, EC 2.3.1.16). Catalysed by acetyl-CoA acyltransferase: Rpic12D_0365, Rpic12D_1486.
- (25R)-3-Oxocholest-4-en-26-oyl-CoA <=> (25S)-3-Oxocholest-4-en-26-oyl-CoA (R13462, EC 5.1.99.4). Catalysed by alpha-methylacyl-CoA racemase: Rpic12D_1314.
- 2-Hydroxy-cis-hex-2,4-dienoate => 4-Hydroxy-2-oxohexanoic acid. 2-Hydroxy-cis-hex-2,4-dienoate + H2O <=> 4-Hydroxy-2-oxohexanoic acid (R05864, EC 4.2.1.132). Catalysed by 2-oxopent-4-enoate/cis-2-oxohex-4-enoate hydratase: Rpic12D_3544.
- 4-Hydroxy-2-oxohexanoic acid => Pyruvate + Propanal. Propanal + Pyruvate <=> 4-Hydroxy-2-oxohexanoic acid (R05298, EC 4.1.3.43). Catalysed by 4-hydroxy-2-oxovalerate/4-hydroxy-2-oxohexanoate aldolase: Rpic12D_3541.
- Propanal <=> Propanoyl-CoA. Propanal + NAD+ + CoA <=> Propanoyl-CoA + NADH + H+ (R09097, EC 1.2.1.87). Catalysed by acetaldehyde/propanal dehydrogenase: Rpic12D_3542.
- 3,24-Dioxocholest-4-en-26-oyl-CoA => Propanoyl-CoA + 3-Oxochol-4-en-24-oyl-CoA. 3,24-Dioxocholest-4-en-26-oyl-CoA + CoA <=> 3-Oxochol-4-en-24-oyl-CoA + Propanoyl-CoA (R13467, EC 2.3.1.16). Catalysed by acetyl-CoA acyltransferase: Rpic12D_0365, Rpic12D_1486.
- 3,22-Dioxochol-4-en-24-oyl-CoA => Acetyl-CoA + 3-Oxopregnene-20-carboxyl-CoA. 3,22-Dioxochol-4-en-24-oyl-CoA + CoA <=> 3-Oxopregnene-20-carboxyl-CoA + Acetyl-CoA (R13471, EC 2.3.1.16). Catalysed by acetyl-CoA acyltransferase: Rpic12D_0365, Rpic12D_1486.

The pathway described above: Steroid degradation - Ralstonia pickettii 12D
KEGG pathway rpf00984
Class: Metabolism > Xenobiotics biodegradation and metabolism
